Lactobacillus paracasei subsp. paracasei Lpp49 (Tjmoutinho/Lactobacillus): Folate biosynthesis
Organism: Lacticaseibacillus paracasei subsp. paracasei Lpp49
4 reactions and 2 genes.
The model file names no subsystems; reactions are grouped by the subsystem or pathway that their identifiers have in BiGG, VMH, KEGG or MetaCyc, so a group may be only a fragment of its pathway.

1. 5,6,7,8-tetrahydrobiopterin:NAD+ oxidoreductase, EC 1.5.1.34, 1.6.99.7
   NADH + H+ + Dihydrobiopterin <=> NAD + Tetrahydrobiopterin  (cytosol)
   Genes: 1256213_._3_._peg_._1588

2. 5,6,7,8-tetrahydrobiopterin:NADP+ oxidoreductase, EC 1.5.1.34
   NADPH + H+ + Dihydrobiopterin <=> NADP + Tetrahydrobiopterin  (cytosol)
   Genes: 1256213_._3_._peg_._1588

3. 7,8-dihydropteroate:L-glutamate ligase (ADP-forming), EC 6.3.2.12, 6.3.2.17
   ATP + L-Glutamate + Dihydropteroate => ADP + Phosphate + H+ + Dihydrofolate  (cytosol)
   Genes: 1256213_._3_._peg_._2757 and 1256213_._3_._peg_._2757

4. Tetrahydrofolate:L-glutamate gamma-ligase (ADP-forming), EC 6.3.2.17
   ATP + L-Glutamate + Tetrahydrofolate => ADP + Phosphate + H+ + THF-L-glutamate  (cytosol)
   Genes: 1256213_._3_._peg_._2757 and 1256213_._3_._peg_._2757